Path2Models BMID000000140935: Inositol phosphate metabolism
Organism: Oceanobacillus iheyensis (strain DSM 14371 / JCM 11309 / KCTC 3954 / HTE831)
7 reactions and 6 genes.
The model assigns no subsystems; reactions are grouped by the KEGG pathway of their KEGG reaction, so a group may be only a fragment of its pathway. Arrows are two-way because the pipeline did not curate directions.

reaction | equation | compartment | EC | gene rule | PMID
MNXR5115_i: D-glyceraldehyde-3-phosphate aldose-ketose-isomerase | glycerone phosphate <-> D-glyceraldehyde 3-phosphate | intracellular | 5.3.1.1 | OB2436 or MetaCyc_GI2A_2519_MONOMER | -
MNXR3547_i: 1D-myo-Inositol 4-phosphate phosphohydrolase | H2O + 1D-myo-inositol 4-phosphate(2-) <-> myo-inositol + phosphate | intracellular | 3.1.3.25 | OB1422 or MetaCyc_GI2A_1504_MONOMER | -
MNXR3546_i: 1D-myo-Inositol 3-phosphate phosphohydrolase | H2O + 1D-myo-inositol 3-phosphate(2-) <-> myo-inositol + phosphate | intracellular | 3.1.3.25 | OB1422 or MetaCyc_GI2A_1504_MONOMER | -
MNXR3542_i: 1D-myo-Inositol 1-phosphate phosphohydrolase | H2O + 1D-myo-inositol 1-phosphate(2-) <-> myo-inositol + phosphate | intracellular | 3.1.3.25 | OB1422 | -
MNXR60386_i: 1D-myo-inositol-3-phosphate lyase (isomerizing) | beta-D-glucose 6-phosphate(2-) <-> 1D-myo-inositol 3-phosphate(2-) | intracellular | 5.5.1.4 | - | -
MNXR3607_i: 3-Oxopropanoate:NAD+ oxidoreductase (decarboxylating, CoA-acetylating) | CoA + 3-oxopropanoate + NAD(+) <-> NADH(2-) + CO(2) + acetyl-CoA(4-) | intracellular | 1.2.1.-, 1.2.1.18, 1.2.1.27 | OB0816 or OB2736 | -
MNXR5704_i: 3-Oxopropanoate:NADP+ oxidoreductase (decarboxylating, CoA-acetylating) | CO(2) + acetyl-CoA(4-) + NADPH <-> CoA + 3-oxopropanoate + NADP(+) | intracellular | 1.2.1.-, 1.2.1.18 | OB0816 or OB2736 | -

Genes: OB2436, MetaCyc_GI2A_2519_MONOMER, OB0816, OB2736, OB1422, MetaCyc_GI2A_1504_MONOMER